Cardiolipin Biosynthesis CL(i-14:0/a-15:0/i-19:0/i-18:0) (SMP0061401, PW062352)

Organism: Homo sapiens
Category: Disease

Summary
Cardiolipin (CL) is an important component of the inner mitochondrial membrane where it constitutes about 20% of the total lipid composition. It is essential for the optimal function of numerous enzymes that are involved in mitochondrial energy metabolism. (Wikipedia) Cardiolipin biosynthesis occurs mainly in the mitochondria, but there also exists an alternative synthesis route for CDP-diacylglycerol that takes place in the endoplasmic reticulum. This second route may supplement this pathway. All membrane-localized enzymes are coloured dark green in the image. First, dihydroxyacetone phosphate (or glycerone phosphate) from glycolysis is used by the cytosolic enzyme glycerol-3-phosphate dehydrogenase [NAD(+)] to synthesize sn-glycerol 3-phosphate. Second, the mitochondrial outer membrane enzyme glycerol-3-phosphate acyltransferase esterifies an acyl-group to the sn-1 position of sn-glycerol 3-phosphate to form 1-acyl-sn-glycerol 3-phosphate (lysophosphatidic acid or LPA). Third, the enzyme 1-acyl-sn-glycerol-3-phosphate acyltransferase converts LPA into phosphatidic acid (PA or 1,2-diacyl-sn-glycerol 3-phosphate) by esterifying an acyl-group to the sn-2 position of the glycerol backbone. PA is then transferred to the inner mitochondrial membrane to continue cardiolipin synthesis. Fourth, magnesium-dependent phosphatidate cytidylyltransferase catalyzes the conversion of PA into CDP-diacylglycerol. Fifth, CDP-diacylglycerol--glycerol-3-phosphate 3-phosphatidyltransferase synthesizes phosphatidylglycerophosphate (PGP). Sixth, phosphatidylglycerophosphatase and protein-tyrosine phosphatase dephosphorylates PGP to form phosphatidylglycerol (PG). Last, cardiolipin synthase catalyzes the synthesis of cardiolipin by transferring a phosphatidyl group from a second CDP-diacylglycerol to PG. It requires a divalent metal cation cofactor. Newly synthesized cardiolipins undergo remodeling, a process carried out by the enzyme tafazzin. A mutated tafazzin gene disrupts this post-synthetic remodeling and causes Barth syndrome (BTHS), an X-linked human disease (PMID: 16973164). BTHS patients seem to lack acyl specificity and consequently, many potential cardiolipin species can exist (PMID: 16226238).

Steps
1. NADH + Dihydroxyacetone phosphate + Hydrogen Ion => NAD + Glycerol 3-phosphate; enzyme: Glycerol-3-phosphate dehydrogenase [NAD(+)], cytoplasmic (GPD1)
2. Isotetradecanoyl-CoA + Glycerol 3-phosphate => Coenzyme A + LPA(i-14:0/0:0); enzyme: Glycerol-3-phosphate acyltransferase 1, mitochondrial (GPAM)
3. LPA(i-14:0/0:0) + Anteisopentadecanoyl-CoA => Coenzyme A + PA(i-14:0/a-15:0); enzyme: 1-acyl-sn-glycerol-3-phosphate acyltransferase epsilon (AGPAT5)
4. Cytidine triphosphate + PA(i-14:0/a-15:0) => CDP-DG(i-14:0/a-15:0) + Pyrophosphate; enzyme: Phosphatidate cytidylyltransferase 2 (CDS2); EC 2.7.7.41
5. CDP-DG(i-14:0/a-15:0) + Glycerol 3-phosphate => Cytidine monophosphate + PGP(i-14:0/a-15:0); enzyme: CDP-diacylglycerol--glycerol-3-phosphate 3-phosphatidyltransferase, mitochondrial (PGS1); EC 2.7.8.5
6. Water + PGP(i-14:0/a-15:0) => PG(i-14:0/a-15:0) + Phosphate; enzyme: Phosphatidylglycerophosphatase and protein-tyrosine phosphatase 1 (PTPMT1)
7. CDP-DG(i-19:0/i-18:0) + PG(i-14:0/a-15:0) => Cytidine monophosphate + CL(i-14:0/a-15:0/i-19:0/i-18:0); enzyme: Cardiolipin synthase (CRLS1)

Linked pathways
Glycolysis via Dihydroxyacetone phosphate

Proteins
Phosphatidate cytidylyltransferase 2 (CDS2, O95674); Cardiolipin synthase (CRLS1, Q9UJA2); CDP-diacylglycerol--glycerol-3-phosphate 3-phosphatidyltransferase, mitochondrial (PGS1, Q32NB8); Glycerol-3-phosphate acyltransferase 1, mitochondrial (GPAM, Q9HCL2); Glycerol-3-phosphate dehydrogenase [NAD(+)], cytoplasmic (GPD1, P21695); Phosphatidylglycerophosphatase and protein-tyrosine phosphatase 1 (PTPMT1, Q8WUK0); 1-acyl-sn-glycerol-3-phosphate acyltransferase epsilon (AGPAT5, Q9NUQ2)

Metabolites
Anteisopentadecanoyl-CoA; CDP-DG(i-14:0/a-15:0); CDP-DG(i-19:0/i-18:0); CL(i-14:0/a-15:0/i-19:0/i-18:0); Coenzyme A; Cytidine monophosphate; Cytidine triphosphate; Dihydroxyacetone phosphate; Glycerol 3-phosphate; Hydrogen Ion; Isotetradecanoyl-CoA; LPA(i-14:0/0:0); NAD; NADH; PA(i-14:0/a-15:0); PG(i-14:0/a-15:0); PGP(i-14:0/a-15:0); Phosphate; Pyrophosphate; Water

References
PMID 16678169, PMID 21173190, PMID 22409430, PMID 18238778, PMID 16460752, PMID 24549054, PMID 7772607, PMID 14702039, PMID 17974005